SRR9222322.asm1 (Gibbons-Lab/2021_microbiome_course_data): Murein Biosynthesis
Organism: an organism or community that the file does not name
12 reactions and 7 genes.
The model file names no subsystems; reactions are grouped by the subsystem or pathway that their identifiers have in BiGG, VMH, KEGG or MetaCyc, so a group may be only a fragment of its pathway.

reaction | equation | compartment | EC | gene rule | PMID
N-Acetylneuraminate pyruvate-lyase | N-Acetyl-D-mannosamine + H2O + Phosphoenolpyruvate ⇌ N-Acetylneuraminate + Phosphate | cytosol | 2.5.1.56 | - | -
Murein D,D-carboxypeptidase (murein5p3p) (periplasm) | H2O + Two linked disacharide pentapeptide and tripeptide murein units (uncrosslinked, middle of chain) → D-Alanine + Two linked disacharide tetrapeptide and tripeptide murein units (uncrosslinked, middle of chain) | periplasm | 3.4.16.4 | k141_57_46 | -
Murein L,D-carboxypeptidase (murein4p3p) (periplasm) | H2O + Two linked disacharide tetrapeptide and tripeptide murein units (uncrosslinked, middle of chain) → D-Alanine + Two linked disacharide tripeptide murein units (uncrosslinked, middle of chain) | periplasm | 3.4.17.13 | - | -
Murein polymerizing transglycosylase | 2 Undecaprenyl-diphospho-N-acetylmuramoyl-(N-acetylglucosamine)-L-ala-D-glu-meso-2,6-diaminopimeloyl-D-ala-D-ala [cytosol] → 2 H+ [cytosol] + Two linked disacharide pentapeptide murein units (uncrosslinked, middle of chain) [periplasm] + 2 Undecaprenyl diphosphate [cytosol] | several | - | k141_100_30 or k141_100_33 or k141_15_43 or k141_72_58 or (k141_100_33 and k141_15_43) or (k141_100_33 and k141_72_58) | -
Murein crosslinking transpeptidase 1A:(A2pm->D-ala) (periplasm) | Two linked disacharide pentapeptide murein units (uncrosslinked, middle of chain) → D-Alanine + Two disacharide linked murein units, pentapeptide crosslinked tetrapeptide (A2pm->D-ala) (middle of chain) | periplasm | - | k141_100_29 or k141_100_30 or k141_15_43 or k141_37_18 or k141_72_58 or (k141_15_43 and k141_37_18) or (k141_37_18 and k141_72_58) | -
Murein D,D-carboxypeptidase (murein5px4p) (periplasm) | H2O + Two disacharide linked murein units, pentapeptide crosslinked tetrapeptide (A2pm->D-ala) (middle of chain) → D-Alanine + Two disacharide linked murein units, tetrapeptide corsslinked tetrapeptide (A2pm->D-ala) (middle of chain) | periplasm | 3.4.16.4 | k141_57_46 | -
Murein crosslinking transpeptidase 1B:(A2pm->A2pm) (periplasm) | Two linked disacharide pentapeptide murein units (uncrosslinked, middle of chain) → D-Alanyl-D-alanine + Two disacharide linked murein units, pentapeptide corsslinked tripeptide (A2pm->A2pm) (middle of chain) | periplasm | - | k141_100_30 or k141_15_43 or k141_72_58 | -
Murein D,D-carboxypeptidase (murein5p5p) (periplasm) | H2O + Two linked disacharide pentapeptide murein units (uncrosslinked, middle of chain) → D-Alanine + Two linked disacharide pentapeptide and tetrapeptide murein units (uncrosslinked, middle of chain) | periplasm | 3.4.16.4 | k141_57_46 | -
Murein D,D-carboxypeptidase (murein5p4p) (periplasm) | H2O + Two linked disacharide pentapeptide and tetrapeptide murein units (uncrosslinked, middle of chain) → D-Alanine + Two linked disacharide tetrapeptide murein units (uncrosslinked, middle of chain) | periplasm | 3.4.16.4 | k141_57_46 | -
Murein polymerizing transglycosylase 2 (three linked units) | Two linked disacharide pentapeptide murein units (uncrosslinked, middle of chain) [periplasm] + Undecaprenyl-diphospho-N-acetylmuramoyl-(N-acetylglucosamine)-L-ala-D-glu-meso-2,6-diaminopimeloyl-D-ala-D-ala [cytosol] → H+ [cytosol] + Three linked disacharide pentapeptide murein units (uncrosslinked, middle of chain) [periplasm] + Undecaprenyl diphosphate [cytosol] | several | - | k141_100_33 or k141_15_43 or k141_72_58 or (k141_100_33 and k141_15_43) or (k141_100_33 and k141_72_58) | -
Murein crosslinking transpeptidase 1A:(A2pm->D-ala) (periplasm) | Three linked disacharide pentapeptide murein units (uncrosslinked, middle of chain) → 2 D-Alanine + Three disacharide linked murein units (pentapeptide crosslinked tetrapeptide (A2pm->D-ala) tetrapeptide corsslinked tetrapeptide (A2pm->D-ala)) (middle of chain) | periplasm | - | k141_100_29 or k141_100_30 or k141_15_43 or k141_37_18 or k141_72_58 or (k141_15_43 and k141_37_18) or (k141_37_18 and k141_72_58) | -
Murein D,D-carboxypeptidase (murein5px4px4p) (periplasm) | H2O + Three disacharide linked murein units (pentapeptide crosslinked tetrapeptide (A2pm->D-ala) tetrapeptide corsslinked tetrapeptide (A2pm->D-ala)) (middle of chain) → D-Alanine + Three disacharide linked murein units (tetrapeptide crosslinked tetrapeptide (A2pm->D-ala) & tetrapeptide corsslinked tetrapeptide (A2pm->D-ala)) (middle of chain) | periplasm | 3.4.16.4 | k141_57_46 | -

Genes: k141_100_29, k141_100_30, k141_15_43, k141_37_18, k141_72_58, k141_57_46, k141_100_33